# Cardiolipin Biosynthesis CL(i-14:0/a-13:0/a-13:0/i-16:0)[rac] (SMP0589793)

Organism: Rattus norvegicus
Category: Metabolite Pathway / Metabolic
Propagated by homology from SMP0358285

## Summary
Cardiolipin (CL) is an important component of the inner mitochondrial membrane where it constitutes about 20% of the total lipid composition. It is essential for the optimal function of numerous enzymes that are involved in mitochondrial energy metabolism (Wikipedia). Cardiolipin biosynthesis occurs mainly in the mitochondria, but there also exists an alternative synthesis route for CDP-diacylglycerol that takes place in the endoplasmic reticulum. This second route may supplement this pathway. All membrane-localized enzymes are coloured dark green in the image. First, dihydroxyacetone phosphate (or glycerone phosphate) from glycolysis is used by the cytosolic enzyme glycerol-3-phosphate dehydrogenase [NAD(+)] to synthesize sn-glycerol 3-phosphate. Second, the mitochondrial outer membrane enzyme glycerol-3-phosphate acyltransferase esterifies an acyl-group to the sn-1 position of sn-glycerol 3-phosphate to form 1-acyl-sn-glycerol 3-phosphate (lysophosphatidic acid or LPA). Third, the enzyme 1-acyl-sn-glycerol-3-phosphate acyltransferase converts LPA into phosphatidic acid (PA or 1,2-diacyl-sn-glycerol 3-phosphate) by esterifying an acyl-group to the sn-2 position of the glycerol backbone. PA is then transferred to the inner mitochondrial membrane to continue cardiolipin synthesis. Fourth, magnesium-dependent phosphatidate cytidylyltransferase catalyzes the conversion of PA into CDP-diacylglycerol. Fifth, CDP-diacylglycerol--glycerol-3-phosphate 3-phosphatidyltransferase synthesizes phosphatidylglycerophosphate (PGP). Sixth, phosphatidylglycerophosphatase and protein-tyrosine phosphatase dephosphorylates PGP to form phosphatidylglycerol (PG). Last, cardiolipin synthase catalyzes the synthesis of cardiolipin by transferring a phosphatidyl group from a second CDP-diacylglycerol to PG. It requires a divalent metal cation cofactor.

## References
PMID 15057822, PMID 22673903, PMID 15489334, PMID 15632090